Ascorbate and aldarate metabolism - Marinobacter sp. CA1
KEGG pathway maca00053
Organism: Marinobacter sp. CA1 (Prokaryotes > Bacteria > other Gammaproteobacteria > Marinobacter)
Projected from a reference pathway through KEGG orthologs, so not all of it need apply to this organism.
Only part of this genome's gene assignments is listed here.
Class: Metabolism > Carbohydrate metabolism

[Reactions]
UDP-glucuronate <=> UDP-D-galacturonate (R01385, EC 5.1.3.6). Catalysed by UDP-glucuronate 4-epimerase: J2887_11485.

[Modules complete in this genome]
UDP-GlcA/GalA biosynthesis, UDP-Glc => UDP-GlcA => UDP-GalA (M00999)
